Polyketide sugar unit biosynthesis - Cupriavidus sp. ISTL7
KEGG pathway cupr00523
Organism: Cupriavidus sp. ISTL7 (Prokaryotes > Bacteria > Betaproteobacteria > Cupriavidus)
Genes are placed on KEGG's reference pathway by orthology. The organism may not use every step.
Only part of this genome's gene assignments is listed here.
Class: Metabolism > Metabolism of terpenoids and polyketides

dTDP-L-Rha biosynthesis, Glc-1P => dTDP-L-Rha (module M00793, complete in this genome):
(1) D-Glucose 1-phosphate => dTDP-glucose. dTTP + D-Glucose 1-phosphate <=> Diphosphate + dTDP-glucose (R02328, EC 2.7.7.24). Catalysed by glucose-1-phosphate thymidylyltransferase: rfbA (IC580_02635).
(2) dTDP-glucose => dTDP-4-oxo-6-deoxy-D-glucose. dTDP-glucose <=> dTDP-4-oxo-6-deoxy-D-glucose + H2O (R06513, EC 4.2.1.46). Catalysed by dTDP-glucose 4,6-dehydratase: rfbB (IC580_02625).
(3) dTDP-4-oxo-6-deoxy-D-glucose <=> dTDP-4-dehydro-beta-L-rhamnose (R06514, EC 5.1.3.13). Catalysed by dTDP-4-dehydrorhamnose 3,5-epimerase: rfbC (IC580_02640).
(4) dTDP-4-dehydro-beta-L-rhamnose => dTDP-L-rhamnose. dTDP-L-rhamnose + NADP+ <=> dTDP-4-dehydro-beta-L-rhamnose + NADPH + H+ (R02777, EC 1.1.1.133). Catalysed by dTDP-4-dehydrorhamnose reductase: rfbD (IC580_02630).

Modules complete in this genome:
- dTDP-L-Rha biosynthesis, Glc-1P => dTDP-L-Rha (M00793)
